Water-water cycle in an organism or community that the file does not name (part 4 of 16)
Subsystem of Model Exported from COBRA Toolbox (emilpaulitz/PCM), a genome-scale metabolic model of an organism or community that the file does not name. It holds 8 reactions and 68 genes.

(continued) ATIshikawa_CG10250 and ATIshikawa_CG10510 and ATIshikawa_CG11170 and ATIshikawa_CG11340 and ATIshikawa_CG11470 and ATIshikawa_1G15610 and ATIshikawa_1G42930 and ATIshikawa_1G60460 and ATIshikawa_1G71010 and ATIshikawa_2G14360 and ATIshikawa_2G29790 and ATIshikawa_3G30240 and ATIshikawa_4G14180 and ATIshikawa_5G64990 and AtCg00070 and AtCg00080 and AtCg00220 and AtCg00300 and AtCg00550 and AtCg00560 and AtCg00570 and AtCg00690 and AtCg00700) or (ATIshikawa_CG10200 and ATIshikawa_CG10250 and ATIshikawa_CG10640 and ATIshikawa_CG11170 and ATIshikawa_CG11190 and ATIshikawa_CG11460 and ATIshikawa_1G15610 and ATIshikawa_1G42930 and ATIshikawa_1G60460 and ATIshikawa_1G71010 and ATIshikawa_2G14360 and ATIshikawa_2G29790 and ATIshikawa_3G30240 and ATIshikawa_4G14180 and ATIshikawa_5G64990 and AtCg00070 and AtCg00080 and AtCg00220 and AtCg00300 and AtCg00550 and AtCg00560 and AtCg00570 and AtCg00690 and AtCg00700) or (ATIshikawa_CG10200 and ATIshikawa_CG10250 and ATIshikawa_CG10640 and ATIshikawa_CG11170 and ATIshikawa_CG11180 and ATIshikawa_CG11470 and ATIshikawa_1G15610 and ATIshikawa_1G42930 and ATIshikawa_1G60460 and ATIshikawa_1G71010 and ATIshikawa_2G14360 and ATIshikawa_2G29790 and ATIshikawa_3G30240 and ATIshikawa_4G14180 and ATIshikawa_5G64990 and AtCg00070 and AtCg00080 and AtCg00220 and AtCg00300 and AtCg00550 and AtCg00560 and AtCg00570 and AtCg00690 and AtCg00700) or (ATIshikawa_CG10140 and ATIshikawa_CG10200 and ATIshikawa_CG10440 and ATIshikawa_CG11170 and ATIshikawa_CG11460 and ATIshikawa_CG11470 and ATIshikawa_1G15610 and ATIshikawa_1G42930 and ATIshikawa_1G60460 and ATIshikawa_1G71010 and ATIshikawa_2G14360 and ATIshikawa_2G29790 and ATIshikawa_3G30240 and ATIshikawa_4G14180 and ATIshikawa_5G64990 and AtCg00070 and AtCg00080 and AtCg00220 and AtCg00300 and AtCg00550 and AtCg00560 and AtCg00570 and AtCg00690 and AtCg00700) or (ATIshikawa_CG10200 and ATIshikawa_CG10250 and ATIshikawa_CG10440 and ATIshikawa_CG11170 and ATIshikawa_CG11350 and ATIshikawa_CG11460 and ATIshikawa_1G15610 and ATIshikawa_1G42930 and ATIshikawa_1G60460 and ATIshikawa_1G71010 and ATIshikawa_2G14360 and ATIshikawa_2G29790 and ATIshikawa_3G30240 and ATIshikawa_4G14180 and ATIshikawa_5G64990 and AtCg00070 and AtCg00080 and AtCg00220 and AtCg00300 and AtCg00550 and AtCg00560 and AtCg00570 and AtCg00690 and AtCg00700) or (ATIshikawa_CG10200 and ATIshikawa_CG10250 and ATIshikawa_CG10440 and ATIshikawa_CG11170 and ATIshikawa_CG11340 and ATIshikawa_CG11470 and ATIshikawa_1G15610 and ATIshikawa_1G42930 and ATIshikawa_1G60460 and ATIshikawa_1G71010 and ATIshikawa_2G14360 and ATIshikawa_2G29790 and ATIshikawa_3G30240 and ATIshikawa_4G14180 and ATIshikawa_5G64990 and AtCg00070 and AtCg00080 and AtCg00220 and AtCg00300 and AtCg00550 and AtCg00560 and AtCg00570 and AtCg00690 and AtCg00700) or (ATIshikawa_CG10010 and ATIshikawa_CG10200 and ATIshikawa_CG10790 and ATIshikawa_CG11170 and ATIshikawa_CG11340 and ATIshikawa_CG11350 and ATIshikawa_1G15610 and ATIshikawa_1G42930 and ATIshikawa_1G60460 and ATIshikawa_1G71010 and ATIshikawa_2G14360 and ATIshikawa_2G29790 and ATIshikawa_3G30240 and ATIshikawa_4G14180 and ATIshikawa_5G64990 and AtCg00070 and AtCg00080 and AtCg00220 and AtCg00300 and AtCg00550 and AtCg00560 and AtCg00570 and AtCg00690 and AtCg00700) or (ATIshikawa_CG10200 and ATIshikawa_CG10250 and ATIshikawa_CG10300 and ATIshikawa_CG11170 and ATIshikawa_CG11460 and ATIshikawa_CG11470 and ATIshikawa_1G15610 and ATIshikawa_1G42930 and ATIshikawa_1G60460 and ATIshikawa_1G71010 and ATIshikawa_2G14360 and ATIshikawa_2G29790 and ATIshikawa_3G30240 and ATIshikawa_4G14180 and ATIshikawa_5G64990 and AtCg00070 and AtCg00080 and AtCg00220 and AtCg00300 and AtCg00550 and AtCg00560 and AtCg00570 and AtCg00690 and AtCg00700) or (ATIshikawa_CG10140 and ATIshikawa_CG10200 and ATIshikawa_CG10640 and ATIshikawa_CG11170 and ATIshikawa_CG11340 and ATIshikawa_CG11350 and ATIshikawa_1G15610 and ATIshikawa_1G42930 and ATIshikawa_1G60460 and ATIshikawa_1G71010 and ATIshikawa_2G14360 and ATIshikawa_2G29790 and ATIshikawa_3G30240 and ATIshikawa_4G14180 and ATIshikawa_5G64990 and AtCg00070 and AtCg00080 and AtCg00220 and AtCg00300 and AtCg00550 and AtCg00560 and AtCg00570 and AtCg00690 and AtCg00700) or (ATIshikawa_CG10140 and ATIshikawa_CG10200 and ATIshikawa_CG10790 and ATIshikawa_CG11170 and ATIshikawa_CG11190 and ATIshikawa_CG11340 and ATIshikawa_1G15610 and ATIshikawa_1G42930 and ATIshikawa_1G60460 and ATIshikawa_1G71010 and ATIshikawa_2G14360 and ATIshikawa_2G29790 and ATIshikawa_3G30240 and ATIshikawa_4G14180 and ATIshikawa_5G64990 and AtCg00070 and AtCg00080 and AtCg00220 and AtCg00300 and AtCg00550 and AtCg00560 and AtCg00570 and AtCg00690 and AtCg00700) or (ATIshikawa_CG10140 and ATIshikawa_CG10200 and ATIshikawa_CG10790 and ATIshikawa_CG11170 and ATIshikawa_CG11180 and ATIshikawa_CG11350 and ATIshikawa_1G15610 and ATIshikawa_1G42930 and ATIshikawa_1G60460 and ATIshikawa_1G71010 and ATIshikawa_2G14360 and ATIshikawa_2G29790 and ATIshikawa_3G30240 and ATIshikawa_4G14180 and ATIshikawa_5G64990 and AtCg00070 and AtCg00080 and AtCg00220 and AtCg00300 and AtCg00550 and AtCg00560 and AtCg00570 and AtCg00690 and AtCg00700) or (ATIshikawa_CG10140 and ATIshikawa_CG10200 and ATIshikawa_CG10510 and ATIshikawa_CG11170 and ATIshikawa_CG11350 and ATIshikawa_CG11460 and ATIshikawa_1G15610 and ATIshikawa_1G42930 and ATIshikawa_1G60460 and ATIshikawa_1G71010 and ATIshikawa_2G14360 and ATIshikawa_2G29790 and ATIshikawa_3G30240 and ATIshikawa_4G14180 and ATIshikawa_5G64990 and AtCg00070 and AtCg00080 and AtCg00220 and AtCg00300 and AtCg00550 and AtCg00560 and AtCg00570 and AtCg00690 and AtCg00700) or (ATIshikawa_CG10140 and ATIshikawa_CG10200 and ATIshikawa_CG10510 and ATIshikawa_CG11170 and ATIshikawa_CG11340 and ATIshikawa_CG11470 and ATIshikawa_1G15610 and ATIshikawa_1G42930 and ATIshikawa_1G60460 and ATIshikawa_1G71010 and ATIshikawa_2G14360 and ATIshikawa_2G29790 and ATIshikawa_3G30240 and ATIshikawa_4G14180 and ATIshikawa_5G64990 and AtCg00070 and AtCg00080 and AtCg00220 and AtCg00300 and AtCg00550 and AtCg00560 and AtCg00570 and AtCg00690 and AtCg00700) or (ATIshikawa_CG10010 and ATIshikawa_CG10200 and ATIshikawa_CG10640 and ATIshikawa_CG11170 and ATIshikawa_CG11350 and ATIshikawa_CG11460 and ATIshikawa_1G15610 and ATIshikawa_1G42930 and ATIshikawa_1G60460 and ATIshikawa_1G71010 and ATIshikawa_2G14360 and ATIshikawa_2G29790 and ATIshikawa_3G30240 and ATIshikawa_4G14180 and ATIshikawa_5G64990 and AtCg00070 and AtCg00080 and AtCg00220 and AtCg00300 and AtCg00550 and AtCg00560 and AtCg00570 and AtCg00690 and AtCg00700) or (ATIshikawa_CG10010 and ATIshikawa_CG10200 and ATIshikawa_CG10640 and ATIshikawa_CG11170 and ATIshikawa_CG11340 and ATIshikawa_CG11470 and ATIshikawa_1G15610 and ATIshikawa_1G42930 and ATIshikawa_1G60460 and ATIshikawa_1G71010 and ATIshikawa_2G14360 and ATIshikawa_2G29790 and ATIshikawa_3G30240 and ATIshikawa_4G14180 and ATIshikawa_5G64990 and AtCg00070 and AtCg00080 and AtCg00220 and AtCg00300 and AtCg00550 and AtCg00560 and AtCg00570 and AtCg00690 and AtCg00700) or (ATIshikawa_CG10200 and ATIshikawa_CG10250 and ATIshikawa_CG10510 and ATIshikawa_CG11170 and ATIshikawa_CG11340 and ATIshikawa_CG11350 and ATIshikawa_1G15610 and ATIshikawa_1G42930 and ATIshikawa_1G60460 and ATIshikawa_1G71010 and ATIshikawa_2G14360 and ATIshikawa_2G29790 and ATIshikawa_3G30240 and ATIshikawa_4G14180 and ATIshikawa_5G64990 and AtCg00070 and AtCg00080 and AtCg00220 and AtCg00300 and AtCg00550 and AtCg00560 and AtCg00570 and AtCg00690 and AtCg00700) or (ATIshikawa_CG10010 and ATIshikawa_CG10200 and ATIshikawa_CG10790 and ATIshikawa_CG11170 and ATIshikawa_CG11190 and ATIshikawa_CG11460 and ATIshikawa_1G15610 and ATIshikawa_1G42930 and ATIshikawa_1G60460 and ATIshikawa_1G71010 and ATIshikawa_2G14360 and ATIshikawa_2G29790 and ATIshikawa_3G30240 and ATIshikawa_4G14180 and ATIshikawa_5G64990 and AtCg00070 and AtCg00080 and AtCg00220 and AtCg00300 and AtCg00550 and AtCg00560 and AtCg00570 and AtCg00690 and AtCg00700) or (ATIshikawa_CG10010 and ATIshikawa_CG10200 and ATIshikawa_CG10790 and ATIshikawa_CG11170 and ATIshikawa_CG11180 and ATIshikawa_CG11470 and ATIshikawa_1G15610 and ATIshikawa_1G42930 and ATIshikawa_1G60460 and ATIshikawa_1G71010 and ATIshikawa_2G14360 and ATIshikawa_2G29790 and ATIshikawa_3G30240 and ATIshikawa_4G14180 and ATIshikawa_5G64990 and AtCg00070 and AtCg00080 and AtCg00220 and AtCg00300 and AtCg00550 and AtCg00560 and AtCg00570 and AtCg00690 and AtCg00700) or (ATIshikawa_CG10010 and ATIshikawa_CG10200 and ATIshikawa_CG10510 and ATIshikawa_CG11170 and ATIshikawa_CG11460 and ATIshikawa_CG11470 and ATIshikawa_1G15610 and ATIshikawa_1G42930 and ATIshikawa_1G60460 and ATIshikawa_1G71010 and ATIshikawa_2G14360 and ATIshikawa_2G29790 and ATIshikawa_3G30240 and ATIshikawa_4G14180 and ATIshikawa_5G64990 and AtCg00070 and AtCg00080 and AtCg00220 and AtCg00300 and AtCg00550 and AtCg00560 and AtCg00570 and AtCg00690 and AtCg00700) or (ATIshikawa_CG10140 and ATIshikawa_CG10200 and ATIshikawa_CG10640 and ATIshikawa_CG11170 and ATIshikawa_CG11190 and ATIshikawa_CG11460 and ATIshikawa_1G15610 and ATIshikawa_1G42930 and ATIshikawa_1G60460 and ATIshikawa_1G71010 and ATIshikawa_2G14360 and ATIshikawa_2G29790 and ATIshikawa_3G30240 and ATIshikawa_4G14180 and ATIshikawa_5G64990 and AtCg00070 and AtCg00080 and AtCg00220 and AtCg00300 and AtCg00550 and AtCg00560 and AtCg00570 and AtCg00690 and AtCg00700) or (ATIshikawa_CG10140 and ATIshikawa_CG10200 and ATIshikawa_CG10640 and ATIshikawa_CG11170 and ATIshikawa_CG11180 and ATIshikawa_CG11470 and ATIshikawa_1G15610 and ATIshikawa_1G42930 and ATIshikawa_1G60460 and ATIshikawa_1G71010 and ATIshikawa_2G14360 and ATIshikawa_2G29790 and ATIshikawa_3G30240 and ATIshikawa_4G14180 and ATIshikawa_5G64990 and AtCg00070 and AtCg00080 and AtCg00220 and AtCg00300 and AtCg00550 and AtCg00560 and AtCg00570 and AtCg00690 and AtCg00700) or (ATIshikawa_CG10200 and ATIshikawa_CG10250 and ATIshikawa_CG10640 and ATIshikawa_CG11170 and ATIshikawa_CG11190 and ATIshikawa_CG11340 and ATIshikawa_1G15610 and ATIshikawa_1G42930 and ATIshikawa_1G60460 and ATIshikawa_1G71010 and ATIshikawa_2G14360 and ATIshikawa_2G29790 and ATIshikawa_3G30240 and ATIshikawa_4G14180 and ATIshikawa_5G64990 and AtCg00070 and AtCg00080 and AtCg00220 and AtCg00300 and AtCg00550 and AtCg00560 and AtCg00570 and AtCg00690 and AtCg00700) or (ATIshikawa_CG10200 and ATIshikawa_CG10250 and ATIshikawa_CG10640 and ATIshikawa_CG11170 and ATIshikawa_CG11180 and ATIshikawa_CG11350 and ATIshikawa_1G15610 and ATIshikawa_1G42930 and ATIshikawa_1G60460 and ATIshikawa_1G71010 and ATIshikawa_2G14360 and ATIshikawa_2G29790 and ATIshikawa_3G30240 and ATIshikawa_4G14180 and ATIshikawa_5G64990 and AtCg00070 and AtCg00080 and AtCg00220 and AtCg00300 and AtCg00550 and AtCg00560 and AtCg00570 and AtCg00690 and AtCg00700) or (ATIshikawa_CG10200 and ATIshikawa_CG10250 and ATIshikawa_CG10790 and ATIshikawa_CG11170 and ATIshikawa_CG11180 and ATIshikawa_CG11190 and ATIshikawa_1G15610 and ATIshikawa_1G42930 and ATIshikawa_1G60460 and ATIshikawa_1G71010 and ATIshikawa_2G14360 and ATIshikawa_2G29790 and ATIshikawa_3G30240 and ATIshikawa_4G14180 and ATIshikawa_5G64990 and AtCg00070 and AtCg00080 and AtCg00220 and AtCg00300 and AtCg00550 and AtCg00560 and AtCg00570 and AtCg00690 and AtCg00700) or (ATIshikawa_CG10200 and ATIshikawa_CG10250 and ATIshikawa_CG10510 and ATIshikawa_CG11170 and ATIshikawa_CG11190 and ATIshikawa_CG11460 and ATIshikawa_1G15610 and ATIshikawa_1G42930 and ATIshikawa_1G60460 and ATIshikawa_1G71010 and ATIshikawa_2G14360 and ATIshikawa_2G29790 and ATIshikawa_3G30240 and ATIshikawa_4G14180 and ATIshikawa_5G64990 and AtCg00070 and AtCg00080 and AtCg00220 and AtCg00300 and AtCg00550 and AtCg00560 and AtCg00570 and AtCg00690 and AtCg00700) or (ATIshikawa_CG10200 and ATIshikawa_CG10250 and ATIshikawa_CG10510 and ATIshikawa_CG11170 and ATIshikawa_CG11180 and ATIshikawa_CG11470 and ATIshikawa_1G15610 and ATIshikawa_1G42930 and ATIshikawa_1G60460 and ATIshikawa_1G71010 and ATIshikawa_2G14360 and ATIshikawa_2G29790 and ATIshikawa_3G30240 and ATIshikawa_4G14180 and ATIshikawa_5G64990 and AtCg00070 and AtCg00080 and AtCg00220 and AtCg00300 and AtCg00550 and AtCg00560 and AtCg00570 and AtCg00690 and AtCg00700) or (ATIshikawa_CG10200 and ATIshikawa_CG10210 and ATIshikawa_CG10250 and ATIshikawa_CG11170 and ATIshikawa_CG11460 and ATIshikawa_CG11470 and ATIshikawa_1G15610 and ATIshikawa_1G42930 and ATIshikawa_1G60460 and ATIshikawa_1G71010 and ATIshikawa_2G14360 and ATIshikawa_2G29790 and ATIshikawa_3G30240 and ATIshikawa_4G14180 and ATIshikawa_5G64990 and AtCg00070 and AtCg00080 and AtCg00220 and AtCg00300 and AtCg00550 and AtCg00560 and AtCg00570 and AtCg00690 and AtCg00700) or (ATIshikawa_CG10140 and ATIshikawa_CG10200 and ATIshikawa_CG10440 and ATIshikawa_CG11170 and ATIshikawa_CG11350 and ATIshikawa_CG11460 and ATIshikawa_1G15610 and ATIshikawa_1G42930 and ATIshikawa_1G60460 and ATIshikawa_1G71010 and ATIshikawa_2G14360 and ATIshikawa_2G29790 and ATIshikawa_3G30240 and ATIshikawa_4G14180 and ATIshikawa_5G64990 and AtCg00070 and AtCg00080 and AtCg00220 and AtCg00300 and AtCg00550 and AtCg00560 and AtCg00570 and AtCg00690 and AtCg00700) or (ATIshikawa_CG10140 and ATIshikawa_CG10200 and ATIshikawa_CG10440 and ATIshikawa_CG11170 and ATIshikawa_CG11340 and ATIshikawa_CG11470 and ATIshikawa_1G15610 and ATIshikawa_1G42930 and ATIshikawa_1G60460 and ATIshikawa_1G71010 and ATIshikawa_2G14360 and ATIshikawa_2G29790 and ATIshikawa_3G30240 and ATIshikawa_4G14180 and ATIshikawa_5G64990 and AtCg00070 and AtCg00080 and AtCg00220 and AtCg00300 and AtCg00550 and AtCg00560 and AtCg00570 and AtCg00690 and AtCg00700) or (ATIshikawa_CG10200 and ATIshikawa_CG10250 and ATIshikawa_CG10440 and ATIshikawa_CG11170 and ATIshikawa_CG11340 and ATIshikawa_CG11350 and ATIshikawa_1G15610 and ATIshikawa_1G42930 and ATIshikawa_1G60460 and ATIshikawa_1G71010 and ATIshikawa_2G14360 and ATIshikawa_2G29790 and ATIshikawa_3G30240 and ATIshikawa_4G14180 and ATIshikawa_5G64990 and AtCg00070 and AtCg00080 and AtCg00220 and AtCg00300 and AtCg00550 and AtCg00560 and AtCg00570 and AtCg00690 and AtCg00700) or (ATIshikawa_CG10010 and ATIshikawa_CG10200 and ATIshikawa_CG10440 and ATIshikawa_CG11170 and ATIshikawa_CG11460 and ATIshikawa_CG11470 and ATIshikawa_1G15610 and ATIshikawa_1G42930 and ATIshikawa_1G60460 and ATIshikawa_1G71010 and ATIshikawa_2G14360 and ATIshikawa_2G29790 and ATIshikawa_3G30240 and ATIshikawa_4G14180 and ATIshikawa_5G64990 and AtCg00070 and AtCg00080 and AtCg00220 and AtCg00300 and AtCg00550 and AtCg00560 and AtCg00570 and AtCg00690 and AtCg00700) or (ATIshikawa_CG10140 and ATIshikawa_CG10200 and ATIshikawa_CG10300 and ATIshikawa_CG11170 and ATIshikawa_CG11460 and ATIshikawa_CG11470 and ATIshikawa_1G15610 and ATIshikawa_1G42930 and ATIshikawa_1G60460 and ATIshikawa_1G71010 and ATIshikawa_2G14360 and ATIshikawa_2G29790 and ATIshikawa_3G30240 and ATIshikawa_4G14180 and ATIshikawa_5G64990 and AtCg00070 and AtCg00080 and AtCg00220 and AtCg00300 and AtCg00550 and AtCg00560 and AtCg00570 and AtCg00690 and AtCg00700) or (ATIshikawa_CG10200 and ATIshikawa_CG10250 and ATIshikawa_CG10300 and ATIshikawa_CG11170 and ATIshikawa_CG11350 and ATIshikawa_CG11460 and ATIshikawa_1G15610 and ATIshikawa_1G42930 and ATIshikawa_1G60460 and ATIshikawa_1G71010 and ATIshikawa_2G14360 and ATIshikawa_2G29790 and ATIshikawa_3G30240 and ATIshikawa_4G14180 and ATIshikawa_5G64990 and AtCg00070 and AtCg00080 and AtCg00220 and AtCg00300 and AtCg00550 and AtCg00560 and AtCg00570 and AtCg00690 and AtCg00700) or (ATIshikawa_CG10200 and ATIshikawa_CG10250 and ATIshikawa_CG10300 and ATIshikawa_CG11170 and ATIshikawa_CG11340 and ATIshikawa_CG11470 and ATIshikawa_1G15610 and ATIshikawa_1G42930 and ATIshikawa_1G60460 and ATIshikawa_1G71010 and ATIshikawa_2G14360 and ATIshikawa_2G29790 and ATIshikawa_3G30240 and ATIshikawa_4G14180 and ATIshikawa_5G64990 and AtCg00070 and AtCg00080 and AtCg00220 and AtCg00300 and AtCg00550 and AtCg00560 and AtCg00570 and AtCg00690 and AtCg00700) or (ATIshikawa_CG10200 and ATIshikawa_CG10250 and ATIshikawa_CG10440 and ATIshikawa_CG11170 and ATIshikawa_CG11190 and ATIshikawa_CG11460 and ATIshikawa_1G15610 and ATIshikawa_1G42930 and ATIshikawa_1G60460 and ATIshikawa_1G71010 and ATIshikawa_2G14360 and ATIshikawa_2G29790 and ATIshikawa_3G30240 and ATIshikawa_4G14180 and ATIshikawa_5G64990 and AtCg00070 and AtCg00080 and AtCg00220 and AtCg00300 and AtCg00550 and AtCg00560 and AtCg00570 and AtCg00690 and AtCg00700) or (ATIshikawa_CG10200 and ATIshikawa_CG10250 and ATIshikawa_CG10440 and ATIshikawa_CG11170 and ATIshikawa_CG11180 and ATIshikawa_CG11470 and ATIshikawa_1G15610 and ATIshikawa_1G42930 and ATIshikawa_1G60460 and ATIshikawa_1G71010 and ATIshikawa_2G14360 and ATIshikawa_2G29790 and ATIshikawa_3G30240 and ATIshikawa_4G14180 and ATIshikawa_5G64990 and AtCg00070 and AtCg00080 and AtCg00220 and AtCg00300 and AtCg00550 and AtCg00560 and AtCg00570 and AtCg00690 and AtCg00700) or (ATIshikawa_CG10140 and ATIshikawa_CG10200 and ATIshikawa_CG10510 and ATIshikawa_CG11170 and ATIshikawa_CG11340 and ATIshikawa_CG11350 and ATIshikawa_1G15610 and ATIshikawa_1G42930 and ATIshikawa_1G60460 and ATIshikawa_1G71010 and ATIshikawa_2G14360 and ATIshikawa_2G29790 and ATIshikawa_3G30240 and ATIshikawa_4G14180 and ATIshikawa_5G64990 and AtCg00070 and AtCg00080 and AtCg00220 and AtCg00300 and AtCg00550 and AtCg00560 and AtCg00570 and AtCg00690 and AtCg00700) or (ATIshikawa_CG10010 and ATIshikawa_CG10200 and ATIshikawa_CG10640 and ATIshikawa_CG11170 and ATIshikawa_CG11340 and ATIshikawa_CG11350 and ATIshikawa_1G15610 and ATIshikawa_1G42930 and ATIshikawa_1G60460 and ATIshikawa_1G71010 and ATIshikawa_2G14360 and ATIshikawa_2G29790 and ATIshikawa_3G30240 and ATIshikawa_4G14180 and ATIshikawa_5G64990 and AtCg00070 and AtCg00080 and AtCg00220 and AtCg00300 and AtCg00550 and AtCg00560 and AtCg00570 and AtCg00690 and AtCg00700) or (ATIshikawa_CG10010 and ATIshikawa_CG10200 and ATIshikawa_CG10790 and ATIshikawa_CG11170 and ATIshikawa_CG11190 and ATIshikawa_CG11340 and ATIshikawa_1G15610 and ATIshikawa_1G42930 and ATIshikawa_1G60460 and ATIshikawa_1G71010 and ATIshikawa_2G14360 and ATIshikawa_2G29790 and ATIshikawa_3G30240 and ATIshikawa_4G14180 and ATIshikawa_5G64990 and AtCg00070 and AtCg00080 and AtCg00220 and AtCg00300 and AtCg00550 and AtCg00560 and AtCg00570 and AtCg00690 and AtCg00700) or (ATIshikawa_CG10010 and ATIshikawa_CG10200 and ATIshikawa_CG10790 and ATIshikawa_CG11170 and ATIshikawa_CG11180 and ATIshikawa_CG11350 and ATIshikawa_1G15610 and ATIshikawa_1G42930 and ATIshikawa_1G60460 and ATIshikawa_1G71010 and ATIshikawa_2G14360 and ATIshikawa_2G29790 and ATIshikawa_3G30240 and ATIshikawa_4G14180 and ATIshikawa_5G64990 and AtCg00070 and AtCg00080 and AtCg00220 and AtCg00300 and AtCg00550 and AtCg00560 and AtCg00570 and AtCg00690 and AtCg00700) or (ATIshikawa_CG10010 and ATIshikawa_CG10200 and ATIshikawa_CG10510 and ATIshikawa_CG11170 and ATIshikawa_CG11350 and ATIshikawa_CG11460 and ATIshikawa_1G15610 and ATIshikawa_1G42930 and ATIshikawa_1G60460 and ATIshikawa_1G71010 and ATIshikawa_2G14360 and ATIshikawa_2G29790 and ATIshikawa_3G30240 and ATIshikawa_4G14180 and ATIshikawa_5G64990 and AtCg00070 and AtCg00080 and AtCg00220 and AtCg00300 and AtCg00550 and AtCg00560 and AtCg00570 and AtCg00690 and AtCg00700) or (ATIshikawa_CG10010 and ATIshikawa_CG10200 and ATIshikawa_CG10510 and ATIshikawa_CG11170 and ATIshikawa_CG11340 and ATIshikawa_CG11470 and ATIshikawa_1G15610 and ATIshikawa_1G42930 and ATIshikawa_1G60460 and ATIshikawa_1G71010 and ATIshikawa_2G14360 and ATIshikawa_2G29790 and ATIshikawa_3G30240 and ATIshikawa_4G14180 and ATIshikawa_5G64990 and AtCg00070 and AtCg00080 and AtCg00220 and AtCg00300 and AtCg00550 and AtCg00560 and AtCg00570 and AtCg00690 and AtCg00700) or (ATIshikawa_CG10140 and ATIshikawa_CG10200 and ATIshikawa_CG10640 and ATIshikawa_CG11170 and ATIshikawa_CG11190 and ATIshikawa_CG11340 and ATIshikawa_1G15610 and ATIshikawa_1G42930 and ATIshikawa_1G60460 and ATIshikawa_1G71010 and ATIshikawa_2G14360 and ATIshikawa_2G29790 and ATIshikawa_3G30240 and ATIshikawa_4G14180 and ATIshikawa_5G64990 and AtCg00070 and AtCg00080 and AtCg00220 and AtCg00300 and AtCg00550 and AtCg00560 and AtCg00570 and AtCg00690 and AtCg00700) or (ATIshikawa_CG10140 and ATIshikawa_CG10200 and ATIshikawa_CG10640 and ATIshikawa_CG11170 and ATIshikawa_CG11180 and ATIshikawa_CG11350 and ATIshikawa_1G15610 and ATIshikawa_1G42930 and ATIshikawa_1G60460 and ATIshikawa_1G71010 and ATIshikawa_2G14360 and ATIshikawa_2G29790 and ATIshikawa_3G30240 and ATIshikawa_4G14180 and ATIshikawa_5G64990 and AtCg00070 and AtCg00080 and AtCg00220 and AtCg00300 and AtCg00550 and AtCg00560 and AtCg00570 and AtCg00690 and AtCg00700) or (ATIshikawa_CG10140 and ATIshikawa_CG10200 and ATIshikawa_CG10790 and ATIshikawa_CG11170 and ATIshikawa_CG11180 and ATIshikawa_CG11190 and ATIshikawa_1G15610 and ATIshikawa_1G42930 and ATIshikawa_1G60460 and ATIshikawa_1G71010 and ATIshikawa_2G14360 and ATIshikawa_2G29790 and ATIshikawa_3G30240 and ATIshikawa_4G14180 and ATIshikawa_5G64990 and AtCg00070 and AtCg00080 and AtCg00220 and AtCg00300 and AtCg00550 and AtCg00560 and AtCg00570 and AtCg00690 and AtCg00700) or (ATIshikawa_CG10140 and ATIshikawa_CG10200 and ATIshikawa_CG10510 and ATIshikawa_CG11170 and ATIshikawa_CG11190 and ATIshikawa_CG11460 and ATIshikawa_1G15610 and ATIshikawa_1G42930 and ATIshikawa_1G60460 and ATIshikawa_1G71010 and ATIshikawa_2G14360 and ATIshikawa_2G29790 and ATIshikawa_3G30240 and ATIshikawa_4G14180 and ATIshikawa_5G64990 and AtCg00070 and AtCg00080 and AtCg00220 and AtCg00300 and AtCg00550 and AtCg00560 and AtCg00570 and AtCg00690 and AtCg00700) or (ATIshikawa_CG10140 and ATIshikawa_CG10200 and ATIshikawa_CG10510 and ATIshikawa_CG11170 and ATIshikawa_CG11180 and ATIshikawa_CG11470 and ATIshikawa_1G15610 and ATIshikawa_1G42930 and ATIshikawa_1G60460 and ATIshikawa_1G71010 and ATIshikawa_2G14360 and ATIshikawa_2G29790 and ATIshikawa_3G30240 and ATIshikawa_4G14180 and ATIshikawa_5G64990 and AtCg00070 and AtCg00080 and AtCg00220 and AtCg00300 and AtCg00550 and AtCg00560 and AtCg00570 and AtCg00690 and AtCg00700) or (ATIshikawa_CG10010 and ATIshikawa_CG10200 and ATIshikawa_CG10640 and ATIshikawa_CG11170 and ATIshikawa_CG11190 and ATIshikawa_CG11460 and ATIshikawa_1G15610 and ATIshikawa_1G42930 and ATIshikawa_1G60460 and ATIshikawa_1G71010 and ATIshikawa_2G14360 and ATIshikawa_2G29790 and ATIshikawa_3G30240 and ATIshikawa_4G14180 and ATIshikawa_5G64990 and AtCg00070 and AtCg00080 and AtCg00220 and AtCg00300 and AtCg00550 and AtCg00560 and AtCg00570 and AtCg00690 and AtCg00700) or (ATIshikawa_CG10010 and ATIshikawa_CG10200 and ATIshikawa_CG10640 and ATIshikawa_CG11170 and ATIshikawa_CG11180 and ATIshikawa_CG11470 and ATIshikawa_1G15610 and ATIshikawa_1G42930 and ATIshikawa_1G60460 and ATIshikawa_1G71010 and ATIshikawa_2G14360 and ATIshikawa_2G29790 and ATIshikawa_3G30240 and ATIshikawa_4G14180 and ATIshikawa_5G64990 and AtCg00070 and AtCg00080 and AtCg00220 and AtCg00300 and AtCg00550 and AtCg00560 and AtCg00570 and AtCg00690 and AtCg00700) or (ATIshikawa_CG10200 and ATIshikawa_CG10250 and ATIshikawa_CG10510 and ATIshikawa_CG11170 and ATIshikawa_CG11190 and ATIshikawa_CG11340 and ATIshikawa_1G15610 and ATIshikawa_1G42930 and ATIshikawa_1G60460 and ATIshikawa_1G71010 and ATIshikawa_2G14360 and ATIshikawa_2G29790 and ATIshikawa_3G30240 and ATIshikawa_4G14180 and ATIshikawa_5G64990 and AtCg00070 and AtCg00080 and AtCg00220 and AtCg00300 and AtCg00550 and AtCg00560 and AtCg00570 and AtCg00690 and AtCg00700) or (ATIshikawa_CG10200 and ATIshikawa_CG10250 and ATIshikawa_CG10510 and ATIshikawa_CG11170 and ATIshikawa_CG11180 and ATIshikawa_CG11350 and ATIshikawa_1G15610 and ATIshikawa_1G42930 and ATIshikawa_1G60460 and ATIshikawa_1G71010 and ATIshikawa_2G14360 and ATIshikawa_2G29790 and ATIshikawa_3G30240 and ATIshikawa_4G14180 and ATIshikawa_5G64990 and AtCg00070 and AtCg00080 and AtCg00220 and AtCg00300 and AtCg00550 and AtCg00560 and AtCg00570 and AtCg00690 and AtCg00700) or (ATIshikawa_CG10140 and ATIshikawa_CG10200 and ATIshikawa_CG10210 and ATIshikawa_CG11170 and ATIshikawa_CG11460 and ATIshikawa_CG11470 and ATIshikawa_1G15610 and ATIshikawa_1G42930 and ATIshikawa_1G60460 and ATIshikawa_1G71010 and ATIshikawa_2G14360 and ATIshikawa_2G29790 and ATIshikawa_3G30240 and ATIshikawa_4G14180 and ATIshikawa_5G64990 and AtCg00070 and AtCg00080 and AtCg00220 and AtCg00300 and AtCg00550 and AtCg00560 and AtCg00570 and AtCg00690 and AtCg00700) or (ATIshikawa_CG10200 and ATIshikawa_CG10210 and ATIshikawa_CG10250 and ATIshikawa_CG11170 and ATIshikawa_CG11350 and ATIshikawa_CG11460 and ATIshikawa_1G15610 and ATIshikawa_1G42930 and ATIshikawa_1G60460 and ATIshikawa_1G71010 and ATIshikawa_2G14360 and ATIshikawa_2G29790 and ATIshikawa_3G30240 and ATIshikawa_4G14180 and ATIshikawa_5G64990 and AtCg00070 and AtCg00080 and AtCg00220 and AtCg00300 and AtCg00550 and AtCg00560 and AtCg00570 and AtCg00690 and AtCg00700) or (ATIshikawa_CG10200 and ATIshikawa_CG10210 and ATIshikawa_CG10250 and ATIshikawa_CG11170 and ATIshikawa_CG11340 and ATIshikawa_CG11470 and ATIshikawa_1G15610 and ATIshikawa_1G42930 and ATIshikawa_1G60460 and ATIshikawa_1G71010 and ATIshikawa_2G14360 and ATIshikawa_2G29790 and ATIshikawa_3G30240 and ATIshikawa_4G14180 and ATIshikawa_5G64990 and AtCg00070 and AtCg00080 and AtCg00220 and AtCg00300 and AtCg00550 and AtCg00560 and AtCg00570 and AtCg00690 and AtCg00700) or (ATIshikawa_CG10140 and ATIshikawa_CG10200 and ATIshikawa_CG10440 and ATIshikawa_CG11170 and ATIshikawa_CG11340 and ATIshikawa_CG11350 and ATIshikawa_1G15610 and ATIshikawa_1G42930 and ATIshikawa_1G60460 and ATIshikawa_1G71010 and ATIshikawa_2G14360 and ATIshikawa_2G29790 and ATIshikawa_3G30240 and ATIshikawa_4G14180 and ATIshikawa_5G64990 and AtCg00070 and AtCg00080 and AtCg00220 and AtCg00300 and AtCg00550 and AtCg00560 and AtCg00570 and AtCg00690 and AtCg00700) or (ATIshikawa_CG10200 and ATIshikawa_CG10250 and ATIshikawa_CG10640 and ATIshikawa_CG11170 and ATIshikawa_CG11180 and ATIshikawa_CG11190 and ATIshikawa_1G15610 and ATIshikawa_1G42930 and ATIshikawa_1G60460 and ATIshikawa_1G71010 and ATIshikawa_2G14360 and ATIshikawa_2G29790 and ATIshikawa_3G30240 and ATIshikawa_4G14180 and ATIshikawa_5G64990 and AtCg00070 and AtCg00080 and AtCg00220 and AtCg00300 and AtCg00550 and AtCg00560 and AtCg00570 and AtCg00690 and AtCg00700) or (ATIshikawa_CG10010 and ATIshikawa_CG10200 and ATIshikawa_CG10440 and ATIshikawa_CG11170 and ATIshikawa_CG11350 and ATIshikawa_CG11460 and ATIshikawa_1G15610 and ATIshikawa_1G42930 and ATIshikawa_1G60460 and ATIshikawa_1G71010 and ATIshikawa_2G14360 and ATIshikawa_2G29790 and ATIshikawa_3G30240 and ATIshikawa_4G14180 and ATIshikawa_5G64990 and AtCg00070 and AtCg00080 and AtCg00220 and AtCg00300 and AtCg00550 and AtCg00560 and AtCg00570 and AtCg00690 and AtCg00700) or (ATIshikawa_CG10010 and ATIshikawa_CG10200 and ATIshikawa_CG10440 and ATIshikawa_CG11170 and ATIshikawa_CG11340 and ATIshikawa_CG11470 and ATIshikawa_1G15610 and ATIshikawa_1G42930 and ATIshikawa_1G60460 and ATIshikawa_1G71010 and ATIshikawa_2G14360 and ATIshikawa_2G29790 and ATIshikawa_3G30240 and ATIshikawa_4G14180 and ATIshikawa_5G64990 and AtCg00070 and AtCg00080 and AtCg00220 and AtCg00300 and AtCg00550 and AtCg00560 and AtCg00570 and AtCg00690 and AtCg00700) or (ATIshikawa_CG10140 and ATIshikawa_CG10200 and ATIshikawa_CG10300 and ATIshikawa_CG11170 and ATIshikawa_CG11350 and ATIshikawa_CG11460 and ATIshikawa_1G15610 and ATIshikawa_1G42930 and ATIshikawa_1G60460 and ATIshikawa_1G71010 and ATIshikawa_2G14360 and ATIshikawa_2G29790 and ATIshikawa_3G30240 and ATIshikawa_4G14180 and ATIshikawa_5G64990 and AtCg00070 and AtCg00080 and AtCg00220 and AtCg00300 and AtCg00550 and AtCg00560 and AtCg00570 and AtCg00690 and AtCg00700) or (ATIshikawa_CG10140 and ATIshikawa_CG10200 and ATIshikawa_CG10300 and ATIshikawa_CG11170 and ATIshikawa_CG11340 and ATIshikawa_CG11470 and ATIshikawa_1G15610 and ATIshikawa_1G42930 and ATIshikawa_1G60460 and ATIshikawa_1G71010 and ATIshikawa_2G14360 and ATIshikawa_2G29790 and ATIshikawa_3G30240 and ATIshikawa_4G14180 and ATIshikawa_5G64990 and AtCg00070 and AtCg00080 and AtCg00220 and AtCg00300 and AtCg00550 and AtCg00560 and AtCg00570 and AtCg00690 and AtCg00700) or (ATIshikawa_CG10200 and ATIshikawa_CG10250 and ATIshikawa_CG10300 and ATIshikawa_CG11170 and ATIshikawa_CG11340 and ATIshikawa_CG11350 and ATIshikawa_1G15610 and ATIshikawa_1G42930 and ATIshikawa_1G60460 and ATIshikawa_1G71010 and ATIshikawa_2G14360 and ATIshikawa_2G29790 and ATIshikawa_3G30240 and ATIshikawa_4G14180 and ATIshikawa_5G64990 and AtCg00070 and AtCg00080 and AtCg00220 and AtCg00300 and AtCg00550 and AtCg00560 and AtCg00570 and AtCg00690 and AtCg00700) or (ATIshikawa_CG10010 and ATIshikawa_CG10200 and ATIshikawa_CG10300 and ATIshikawa_CG11170 and ATIshikawa_CG11460 and ATIshikawa_CG11470 and ATIshikawa_1G15610 and ATIshikawa_1G42930 and ATIshikawa_1G60460 and ATIshikawa_1G71010 and ATIshikawa_2G14360 and ATIshikawa_2G29790 and ATIshikawa_3G30240 and ATIshikawa_4G14180 and ATIshikawa_5G64990 and AtCg00070 and AtCg00080 and AtCg00220 and AtCg00300 and AtCg00550 and AtCg00560 and AtCg00570 and AtCg00690 and AtCg00700) or (ATIshikawa_CG10140 and ATIshikawa_CG10200 and ATIshikawa_CG10440 and ATIshikawa_CG11170 and ATIshikawa_CG11190 and ATIshikawa_CG11460 and ATIshikawa_1G15610 and ATIshikawa_1G42930 and ATIshikawa_1G60460 and ATIshikawa_1G71010 and ATIshikawa_2G14360 and ATIshikawa_2G29790 and ATIshikawa_3G30240 and ATIshikawa_4G14180 and ATIshikawa_5G64990 and AtCg00070 and AtCg00080 and AtCg00220 and AtCg00300 and AtCg00550 and AtCg00560 and AtCg00570 and AtCg00690 and AtCg00700) or (ATIshikawa_CG10140 and ATIshikawa_CG10200 and ATIshikawa_CG10440 and ATIshikawa_CG11170 and ATIshikawa_CG11180 and ATIshikawa_CG11470 and ATIshikawa_1G15610 and ATIshikawa_1G42930 and ATIshikawa_1G60460 and ATIshikawa_1G71010 and ATIshikawa_2G14360 and ATIshikawa_2G29790